One subsystem of 376_genome (pavan-kumar-s/community_modelling), a genome-scale metabolic model of an organism or community that the file does not name: 15 reactions and 9 genes.

1. cellobiose glucohydrolase, EC 3.2.1.21
   H2O + CELB => 2 beta-D-Glucose  (cytosol)
   Genes: NODE_1_293043_295322 or NODE_1_14626_12542 or NODE_1_1093089_1090816 or NODE_1_269923_267686 or NODE_1_265211_267409 or NODE_1_1311825_1314161 or NODE_6_427084_429270 or NODE_8_27611_29788 or NODE_9_155139_157379

2. cellobiose glucohydrolase, EC 3.2.1.21
   H2O + CELB => 2 D-Glucose  (cytosol)
   Genes: NODE_1_293043_295322 or NODE_1_14626_12542 or NODE_1_1093089_1090816 or NODE_1_269923_267686 or NODE_1_265211_267409 or NODE_1_1311825_1314161 or NODE_6_427084_429270 or NODE_8_27611_29788 or NODE_9_155139_157379

3. beta-glucosidase (methyl-alpha-D-glucoside), EC 3.2.1.21
   H2O + alpha-Methyl-D-glucoside <=> D-Glucose + Methanol  (cytosol)
   Genes: NODE_1_293043_295322 or NODE_1_14626_12542 or NODE_1_1093089_1090816 or NODE_1_269923_267686 or NODE_1_265211_267409 or NODE_1_1311825_1314161 or NODE_6_427084_429270 or NODE_8_27611_29788 or NODE_9_155139_157379

4. beta-glucosidase, EC 3.2.1.21
   H2O + beta-Methylglucoside <=> D-Glucose + Methanol  (cytosol)
   Genes: NODE_1_293043_295322 or NODE_1_14626_12542 or NODE_1_1093089_1090816 or NODE_1_269923_267686 or NODE_1_265211_267409 or NODE_1_1311825_1314161 or NODE_6_427084_429270 or NODE_8_27611_29788 or NODE_9_155139_157379

5. beta-D-Glucosyl-2-coumarinate glucohydrolase, EC 3.2.1.21
   H2O + beta-D-Glucosyl-2-coumarinate => D-Glucose + 2-Coumarinate  (cytosol)
   Genes: NODE_1_293043_295322 or NODE_1_14626_12542 or NODE_1_1093089_1090816 or NODE_1_269923_267686 or NODE_1_265211_267409 or NODE_1_1311825_1314161 or NODE_6_427084_429270 or NODE_8_27611_29788 or NODE_9_155139_157379

6. D-Glucoside glucohydrolase, EC 3.2.1.21
   H2O + D-Glucoside => D-Glucose + ROH  (cytosol)
   Genes: NODE_1_293043_295322 or NODE_1_14626_12542 or NODE_1_1093089_1090816 or NODE_1_269923_267686 or NODE_1_265211_267409 or NODE_1_1311825_1314161 or NODE_6_427084_429270 or NODE_8_27611_29788 or NODE_9_155139_157379

7. Cyanoglycoside glucohydrolase, EC 3.2.1.21
   H2O + Cyanoglycoside => D-Glucose + Cyanohydrin  (cytosol)
   Genes: NODE_1_293043_295322 or NODE_1_14626_12542 or NODE_1_1093089_1090816 or NODE_1_269923_267686 or NODE_1_265211_267409 or NODE_1_1311825_1314161 or NODE_6_427084_429270 or NODE_8_27611_29788 or NODE_9_155139_157379

8. cellobiose glucohydrolase, EC 3.2.1.21
   H2O + beta-Cellobiose => 2 beta-D-Glucose  (cytosol)
   Genes: NODE_1_293043_295322 or NODE_1_14626_12542 or NODE_1_1093089_1090816 or NODE_1_269923_267686 or NODE_1_265211_267409 or NODE_1_1311825_1314161 or NODE_6_427084_429270 or NODE_8_27611_29788 or NODE_9_155139_157379

9. cellobiose glucohydrolase, EC 3.2.1.21
   H2O + alpha-Cellobiose => 2 ALPHA-D-GLUCOSE  (cytosol)
   Genes: NODE_1_293043_295322 or NODE_1_14626_12542 or NODE_1_1093089_1090816 or NODE_1_269923_267686 or NODE_1_265211_267409 or NODE_1_1311825_1314161 or NODE_6_427084_429270 or NODE_8_27611_29788 or NODE_9_155139_157379

10. Cyanoglycoside glucohydrolase, EC 3.2.1.21
   H2O + Cyanoglycoside => beta-D-Glucose + Cyanohydrin  (cytosol)
   Genes: NODE_1_293043_295322 or NODE_1_14626_12542 or NODE_1_1093089_1090816 or NODE_1_269923_267686 or NODE_1_265211_267409 or NODE_1_1311825_1314161 or NODE_6_427084_429270 or NODE_8_27611_29788 or NODE_9_155139_157379

11. Cyanoglycoside glucohydrolase, EC 3.2.1.21
   H2O + Cyanoglycoside => Cyanohydrin + ALPHA-D-GLUCOSE  (cytosol)
   Genes: NODE_1_293043_295322 or NODE_1_14626_12542 or NODE_1_1093089_1090816 or NODE_1_269923_267686 or NODE_1_265211_267409 or NODE_1_1311825_1314161 or NODE_6_427084_429270 or NODE_8_27611_29788 or NODE_9_155139_157379

12. beta-D-Glucosyl-2-coumarinate glucohydrolase, EC 3.2.1.21
   H2O + beta-D-Glucosyl-2-coumarinate => beta-D-Glucose + 2-Coumarinate  (cytosol)
   Genes: NODE_1_293043_295322 or NODE_1_14626_12542 or NODE_1_1093089_1090816 or NODE_1_269923_267686 or NODE_1_265211_267409 or NODE_1_1311825_1314161 or NODE_6_427084_429270 or NODE_8_27611_29788 or NODE_9_155139_157379

13. beta-D-Glucosyl-2-coumarinate glucohydrolase, EC 3.2.1.21
   H2O + beta-D-Glucosyl-2-coumarinate => 2-Coumarinate + ALPHA-D-GLUCOSE  (cytosol)
   Genes: NODE_1_293043_295322 or NODE_1_14626_12542 or NODE_1_1093089_1090816 or NODE_1_269923_267686 or NODE_1_265211_267409 or NODE_1_1311825_1314161 or NODE_6_427084_429270 or NODE_8_27611_29788 or NODE_9_155139_157379

14. 1,4-beta-D-Glucan glucohydrolase, EC 3.2.1.21
   H2O + Cellulose => beta-D-Glucose  (cytosol)
   Genes: NODE_1_293043_295322 or NODE_1_14626_12542 or NODE_1_1093089_1090816 or NODE_1_269923_267686 or NODE_1_265211_267409 or NODE_1_1311825_1314161 or NODE_6_427084_429270 or NODE_8_27611_29788 or NODE_9_155139_157379

15. Extracellular cellulose degradation, EC 3.2.1.21
   499 H2O + Cellulose-e0 => 500 D-Glucose  (extracellular space)
   Genes: NODE_1_293043_295322 or NODE_1_14626_12542 or NODE_1_1093089_1090816 or NODE_1_269923_267686 or NODE_1_265211_267409 or NODE_1_1311825_1314161 or NODE_6_427084_429270 or NODE_8_27611_29788 or NODE_9_155139_157379

Subsystem: linamarin degradation